One subsystem of Lactobacillus salivarius strain NCIMB702343 (Tjmoutinho/Lactobacillus), a genome-scale metabolic model of Ligilactobacillus salivarius: 8 reactions and 11 genes.
The model file names no subsystems; reactions are grouped by the subsystem or pathway that their identifiers have in BiGG, VMH, KEGG or MetaCyc, so a group may be only a fragment of its pathway.

reaction | equation | compartment | EC | gene rule | PMID
(S)-2-Methyl-3-oxopropanoyl-CoA:pyruvate carboxyltransferase | Pyruvate + D-methylmalonyl-CoA <=> Oxaloacetate + Propionyl-CoA | cytosol | 2.1.3.1 | 1624__SBML_DOT-SBML_DOT__peg_._1777 | -
Malonyl-CoA:pyruvate carboxytransferase | Pyruvate + Malonyl-CoA <=> Acetyl-CoA + Oxaloacetate | cytosol | 2.1.3.1 | 1624__SBML_DOT-SBML_DOT__peg_._1777 | -
propanoyl-CoA:formate C-propanoyltransferase | CoA + 2-Oxobutyrate <=> Formate + Propionyl-CoA | cytosol | 2.3.1.-, 2.3.1.54 | 1624__SBML_DOT-SBML_DOT__peg_._1567 | -
propanoyl-CoA:phosphate propanoyltransferase | Phosphate + Propionyl-CoA <=> CoA + Propionyl phosphate | cytosol | 2.3.1.-, 2.3.1.222, 2.3.1.8 | 1624__SBML_DOT-SBML_DOT__peg_._732 | -
ATP:propanoate phosphotransferase | ATP + Propionate <=> ADP + Propionyl phosphate | cytosol | 2.7.2.1, 2.7.2.15 | 1624__SBML_DOT-SBML_DOT__peg_._694 or 1624__SBML_DOT-SBML_DOT__peg_._892 or 1624__SBML_DOT-SBML_DOT__peg_._981 | -
3-oxopropanoate:NADP+ oxidoreductase (CoA-malonylating) | NADP + CoA + 3-Oxopropanoate <=> NADPH + H+ + Malonyl-CoA | cytosol | 1.2.1.-, 1.2.1.18, 1.2.1.75 | 1624__SBML_DOT-SBML_DOT__peg_._1839 | -
(S)-Methylmalonyl-CoA hydrolase | H2O + D-methylmalonyl-CoA <=> CoA + H+ + Methylmalonate | cytosol | 3.1.2.17 | 1624__SBML_DOT-SBML_DOT__peg_._1377 | -
2-Hydroxybutyrate:NAD+ oxidoreductase | NAD + 2-Hydroxybutyrate <=> NADH + H+ + 2-Oxobutyrate | cytosol | 1.1.1.27 | 1624__SBML_DOT-SBML_DOT__peg_._1246 or 1624__SBML_DOT-SBML_DOT__peg_._253 or 1624__SBML_DOT-SBML_DOT__peg_._973 | -

Genes: 1624__SBML_DOT-SBML_DOT__peg_._1777, 1624__SBML_DOT-SBML_DOT__peg_._1567, 1624__SBML_DOT-SBML_DOT__peg_._1839, 1624__SBML_DOT-SBML_DOT__peg_._732, 1624__SBML_DOT-SBML_DOT__peg_._694, 1624__SBML_DOT-SBML_DOT__peg_._892, 1624__SBML_DOT-SBML_DOT__peg_._981, 1624__SBML_DOT-SBML_DOT__peg_._1377, 1624__SBML_DOT-SBML_DOT__peg_._1246, 1624__SBML_DOT-SBML_DOT__peg_._253, 1624__SBML_DOT-SBML_DOT__peg_._973

Subsystem: Propanoate metabolism